One subsystem of AGORA2 Klebsiella pneumoniae 500 1420, a genome-scale metabolic model of Klebsiella pneumoniae 500 1420, version 2.01: 210 reactions and 92 genes (part 1 of 2).
Reactions are grouped by the subsystem they have in other AGORA2 strains.

reaction | equation | compartment | EC | gene rule | PMID
2-Acyl-1-(1-alkenyl)-sn-glycero-3-phosphate hydrolase | 2-Acyl-1-(1-Alkenyl)-Sn-Glycero-3-Phosphate + H2O <-> 1-Alkenyl-2-acylglycerol + 2 H+ + phosphate | cytoplasm | - | WP_002911505.1 | -
CDPcholine:1-alkenyl-2-acylglycerol cholinephosphotransferase | 1-Alkenyl-2-acylglycerol + CDPcholine <-> Choline plasmalogen + CMP + H+ | cytoplasm | - | WP_004144121.1 | -
Acetyl-CoA:1-alkyl-sn-glycero-3-phosphate 2-O-acetyltransferase | 1-alkyl-sn-glycerol 3-phosphate(1-) + Acetyl-CoA + H+ <-> 2-Acetyl-1-alkyl-sn-glycero-3-phosphate + CoA | cytoplasm | - | WP_002901491.1 or J052_RS14040 or J052_RS15420 or WP_002902981.1 | -
14-methyl-hexa-decanoyl-ACP[acyl-carrier-protein] transferase | 14-methyl-hexa-decanoyl-ACP + CoA <-> acyl carrier protein + fa12coa,Anteiso-C17:0 CoA Anteisoheptadecanoyl-CoA | cytoplasm | 2.3.1.180 | WP_002899289.1 or J052_RS16135 or J052_RS13705 | -
2-methylbutanoyl-CoA[acyl-carrier-protein] transferase | 2-methylbutanoyl-CoA(4-) + acyl carrier protein <-> 2-methylbutanoyl-ACP,2-methylbutyryl-ACP + CoA | cytoplasm | 2.3.1.180 | J052_RS13705 or WP_002899289.1 or J052_RS16135 | -
12-methyl-tetra-decanoyl-ACP[acyl-carrier-protein] transferase | 12-methyl-tetra-decanoyl-ACP + CoA <-> acyl carrier protein + fa4coa,Anteiso-C15:0 CoA Anteisopentadecanoyl-CoA | cytoplasm | 2.3.1.180 | J052_RS16135 or WP_002899289.1 or J052_RS13705 | -
2-methylpropionyl-CoA[acyl-carrier-protein] transferase | acyl carrier protein + isobutyryl-CoA(4-) <-> 2-methylpropionyl-ACP,isobutyryl-ACP + CoA | cytoplasm | 2.3.1.180 | J052_RS13705 or WP_002899289.1 or J052_RS16135 | -
14-methyl-pentadecanoyl-ACP[acyl-carrier-protein] transferase | 14-methyl-pentadecanoyl-ACP + CoA <-> acyl carrier protein + fa6coa,Iso-C16:0 CoA Isohexadecanoyl-CoA | cytoplasm | 2.3.1.180 | WP_002899289.1 or J052_RS16135 or J052_RS13705 | -
15-methyl-hexa-decanoyl-ACP[acyl-carrier-protein] transferase | 15-methyl-hexa-decanoyl-ACP + CoA <-> acyl carrier protein + fa11coa, Iso-C17:0 CoA Isoheptadecanoyl-CoA | cytoplasm | 2.3.1.180 | J052_RS16135 or WP_002899289.1 or J052_RS13705 | -
13-methyl-tetra-decanoyl-ACP[acyl-carrier-protein] transferase | 13-methyl-tetra-decanoyl-ACP + CoA <-> acyl carrier protein + fa3coa,Iso-C15:0 CoA Isopentadecanoyl-CoA | cytoplasm | 2.3.1.180 | WP_002899289.1 or J052_RS16135 or J052_RS13705 | -
12-methyl-tridecanoyl-ACP[acyl-carrier-protein] transferase | 12-methyl-tridecanoyl-ACP + CoA <-> acyl carrier protein + fa1coa,Iso-C14:0 CoA Isotetradecanoyl-CoA | cytoplasm | 2.3.1.180 | J052_RS13705 or WP_002899289.1 or J052_RS16135 | -
3-methylbutanoyl-CoA[acyl-carrier-protein] transferase | acyl carrier protein + Isovaleryl-CoA <-> 3-methylbutanoyl-ACP,isovaleryl-ACP + CoA | cytoplasm | 2.3.1.180 | J052_RS13705 or WP_002899289.1 or J052_RS16135 | -
hexadecanoyl-ACP[acyl-carrier-protein] transferase | CoA + Palmitoyl-ACP (n-C16:0ACP) <-> acyl carrier protein + Palmitoyl-CoA (n-C16:0CoA) | cytoplasm | 2.3.1.180 | WP_002899289.1 or J052_RS16135 or J052_RS13705 | -
stearyl-ACP[acyl-carrier-protein] transferase | CoA + Octadecanoyl-ACP (n-C18:0ACP) <-> acyl carrier protein + Stearoyl-CoA (n-C18:0CoA) | cytoplasm | 2.3.1.180 | WP_002899289.1 or J052_RS16135 or J052_RS13705 | -
tetradecanoyl-ACP[acyl-carrier-protein] transferase | CoA + Myristoyl-ACP (n-C14:0ACP) <-> acyl carrier protein + Tetradecanoyl-CoA (n-C14:0CoA) | cytoplasm | 2.3.1.180 | J052_RS13705 or WP_002899289.1 or J052_RS16135 | -
myristoyl-1-acylglycerol-3-phosphate O-acyltransferase | 1-tetradecanoyl-sn-glycerol 3-phosphate + Tetradecanoyl-CoA (n-C14:0CoA) -> CoA + 1,2-ditetradecanoyl-sn-glycerol 3-phosphate | cytoplasm | 2.3.1.51 | WP_002916826.1 or J052_RS03600 | -
CDP-diacylglycerol synthetase (n-C14:0) | CTP + H+ + 1,2-ditetradecanoyl-sn-glycerol 3-phosphate -> CDP-1,2-ditetradecanoylglycerol + Diphosphate | cytoplasm | 2.7.7.41 | WP_002889318.1 or J052_RS21730 | -
CDP-Diacylglycerol pyrophostatase (n-C14:0) | CDP-1,2-ditetradecanoylglycerol + H2O -> CMP + 2 H+ + 1,2-ditetradecanoyl-sn-glycerol 3-phosphate | cytoplasm | 3.6.1.26 | J052_RS00530 | -
Phosphatidylglycerol synthase (n-C14:0) | CDP-1,2-ditetradecanoylglycerol + Glycerol 3-phosphate -> CMP + H+ + Phosphatidylglycerophosphate (ditetradecanoyl, n-C14:0) | cytoplasm | 2.7.8.5 | WP_002911537.1 or J052_RS09110 | -
phosphatidylglycerol phosphate phosphatase (n-C14:0) | H2O + Phosphatidylglycerophosphate (ditetradecanoyl, n-C14:0) -> Phosphatidylglycerol (ditetradecanoyl, n-C14:0) + phosphate | cytoplasm | 3.1.3.27 | J052_RS20740 or WP_004191729.1 or WP_002901779.1 or J052_RS15115 | -
myristoyl-cardiolipin synthase | 2 Phosphatidylglycerol (ditetradecanoyl, n-C14:0) <-> cardiolipin (tetratetradecanoyl, n-C14:0) + Glycerol | cytoplasm | 2.7.8.- | J052_RS17995 or J052_RS10305 | -
palmitoyl-cardiolipin synthase | 2 Phosphatidylglycerol (dihexadecanoyl, n-C16:0) <-> cardiolipin (tetrahexadecanoyl, n-C16:0) + Glycerol | cytoplasm | 2.7.8.- | J052_RS17995 or J052_RS10305 | -
stearoyl-cardiolipin synthase | 2 Phosphatidylglycerol (dioctadecanoyl, n-C18:0) <-> cardiolipin (tetraoctadecanoyl, n-C18:0) + Glycerol | cytoplasm | 2.7.8.- | J052_RS17995 or J052_RS10305 | -
anteisopentadecanoyl-cardiolipin synthase | 2 Phosphatidylglycerol (12-methyl-tetradecanoyl, anteiso-C15) <-> cardiolipin (12-methyl-tetradecanoyl, anteiso-C15) + Glycerol | cytoplasm | 2.7.8.- | J052_RS10305 or J052_RS17995 | -
anteisoheptadecanoyl-cardiolipin synthase | 2 Phosphatidylglycerol (14-methyl-hexadecanoyl, anteiso-C17) <-> cardiolipin (14-methyl-hexadecanoyl, anteiso-C17) + Glycerol | cytoplasm | 2.7.8.- | J052_RS10305 or J052_RS17995 | -
isotetradecanoyl-cardiolipin synthase | 2 Phosphatidylglycerol (12-methyltridecanoyl, iso-C14) <-> cardiolipin (12-methyl-tridecanoyl, iso-C14) + Glycerol | cytoplasm | 2.7.8.- | J052_RS17995 or J052_RS10305 | -
isopentadecanoyl-cardiolipin synthase | 2 Phosphatidylglycerol (13-methyltetradecanoyl, iso-C15) <-> cardiolipin (13-methyl-tetradecanoyl, iso-C15) + Glycerol | cytoplasm | 2.7.8.- | J052_RS10305 or J052_RS17995 | -
isohexadecanoyl-cardiolipin synthase | 2 Phosphatidylglycerol (14-methylpentadecanoyl, iso-C16) <-> cardiolipin (14-methyl-pentadecanoyl, iso-C16) + Glycerol | cytoplasm | 2.7.8.- | J052_RS10305 or J052_RS17995 | -
isoheptadecanoyl-cardiolipin synthase | 2 Phosphatidylglycerol (15-methyl-hexadecanoyl, iso-C17) <-> cardiolipin (15-methyl-hexadecanoyl, iso-C17) + Glycerol | cytoplasm | 2.7.8.- | J052_RS17995 or J052_RS10305 | -
Glycerol dehydratase | Glycerol -> 3-Hydroxypropanal + H2O | cytoplasm | 4.2.1.30 | WP_002917670.1 | -
Glycerol dehydrogenase | Glycerol + NAD+ -> glycerone + H+ + NADH | cytoplasm | 1.1.1.6 | J052_RS28395 or WP_002917681.1 or WP_004146274.1 or J052_RS26085 or J052_RS03280 or J052_RS19000 or WP_004146274.1 or J052_RS28395 or WP_002917681.1 or J052_RS03280 or J052_RS26085 or J052_RS19000 | -
dihydroxyacetone kinase | ATP + glycerone -> ADP + Dihydroxyacetone phosphate + H+ | cytoplasm | 2.7.1.29 | J052_RS03255 | -
Alkaline Phosphatase | Dihydroxyacetone phosphate + H2O -> glycerone + phosphate | cytoplasm | 3.1.3.1 | WP_002904861.1 or WP_002902516.1 or WP_002904854.1 or J052_RS20965 or WP_004232385.1 or WP_002895889.1 or WP_004151530.1 | -
Glycerol-3-Phosphate Dehydrogenase (NAD) | Glycerol 3-phosphate + NAD+ <-> Dihydroxyacetone phosphate + H+ + NADH | cytoplasm | 1.1.1.94 | J052_RS00810 or J052_RS00810 | -
Acyl-CoA:glycerone-phosphate O-acyltransferase | Acyl coenzyme A + Dihydroxyacetone phosphate <-> 1-acylglycerone 3-phosphate(2-) + CoA + H+ | cytoplasm | - | J052_RS25280 or WP_004146576.1 | -
Glycerol hydro-lyase | Glycerol <-> H2O + (S)-lactaldehyde | cytoplasm | 4.2.1.30 | WP_002917670.1 | -
Glycerol Kinase | ATP + Glycerol -> ADP + Glycerol 3-phosphate + H+ | cytoplasm | 2.7.1.30 | J052_RS00510 or WP_002922944.1 | -
glycerol-3-phosphate acyltransferase (C12:0) | Dodecanoyl-ACP (n-C12:0ACP) + Glycerol 3-phosphate -> 1-acyl-sn-glycerol 3-phosphate(2-) + acyl carrier protein | cytoplasm | 2.3.1.15 | WP_002916866.1 or J052_RS25100 or (J052_RS03455 and J052_RS16145) | -
1-tetradecanoyl-sn-glycerol 3-phosphate O-acyltransferase (n-C12:0) | 1-acyl-sn-glycerol 3-phosphate(2-) + Dodecanoyl-ACP (n-C12:0ACP) -> acyl carrier protein + 1,2-didodecanoyl-sn-glycerol 3-phosphate | cytoplasm | 2.3.1.51 | WP_002916826.1 or J052_RS03600 | -
CDP-diacylglycerol synthetase (n-C12:0) | CTP + H+ + 1,2-didodecanoyl-sn-glycerol 3-phosphate -> CDP-1,2-didodecanoylglycerol + Diphosphate | cytoplasm | 2.7.7.41 | J052_RS21730 or WP_002889318.1 | -
CDP-Diacylglycerol pyrophostatase (n-C12:0) | CDP-1,2-didodecanoylglycerol + H2O -> CMP + 2 H+ + 1,2-didodecanoyl-sn-glycerol 3-phosphate | cytoplasm | 3.6.1.26 | J052_RS00530 | -
Phosphatidylglycerol synthase (n-C12:0) | CDP-1,2-didodecanoylglycerol + Glycerol 3-phosphate -> CMP + H+ + Phosphatidylglycerophosphate (didodecanoyl, n-C12:0) | cytoplasm | 2.7.8.5 | J052_RS09110 or WP_002911537.1 | -
phosphatidylglycerol phosphate phosphatase (n-C14:0) | H2O + Phosphatidylglycerophosphate (didodecanoyl, n-C12:0) -> Phosphatidylglycerol (didodecanoyl, n-C12:0) + phosphate | cytoplasm | 3.1.3.27 | WP_004191729.1 or J052_RS20740 or J052_RS15115 or WP_002901779.1 | -
Phosphatidylserine syntase (n-C12:0) | CDP-1,2-didodecanoylglycerol + L-serine -> CMP + H+ + phosphatidylserine (didodecanoyl, n-C12:0) | cytoplasm | 2.7.8.8 | J052_RS06390 | -
Phosphatidylserine decarboxylase (n-C12:0) | H+ + phosphatidylserine (didodecanoyl, n-C12:0) -> CO2 + phosphatidylethanolamine (didodecanoyl, n-C12:0) | cytoplasm | 4.1.1.65 | J052_RS24360 | -
Lysophospholipase L1 (2-acylglycerophosphotidate, n-C12:0) | 1-acyl-sn-glycerol 3-phosphate(2-) + H2O -> laurate + Glycerol 3-phosphate + H+ | cytoplasm | 3.1.1.5 | WP_002883412.1 or J052_RS25665 | -
glycerol-3-phosphate acyltransferase (C14:0) | Glycerol 3-phosphate + Myristoyl-ACP (n-C14:0ACP) -> 1-tetradecanoyl-sn-glycerol 3-phosphate + acyl carrier protein | cytoplasm | 2.3.1.15 | WP_002916866.1 or J052_RS25100 or (J052_RS03455 and J052_RS16145) | -
1-tetradecanoyl-sn-glycerol 3-phosphate O-acyltransferase (n-C14:0) | 1-tetradecanoyl-sn-glycerol 3-phosphate + Myristoyl-ACP (n-C14:0ACP) -> acyl carrier protein + 1,2-ditetradecanoyl-sn-glycerol 3-phosphate | cytoplasm | 2.3.1.51 | WP_002916826.1 or J052_RS03600 | -
Lysophospholipase L1 (2-acylglycerophosphotidate, n-C14:0) | 1-tetradecanoyl-sn-glycerol 3-phosphate + H2O -> Glycerol 3-phosphate + H+ + tetradecanoate (n-C14:0) | cytoplasm | 3.1.1.5 | WP_002883412.1 or J052_RS25665 | -
glycerol-3-phosphate acyltransferase (C14:1) | Glycerol 3-phosphate + cis-tetradec-7-enoyl-[acyl-carrier protein] (n-C14:1) -> 1-tetradec-7-enoyl-sn-glycerol 3-phosphate + acyl carrier protein | cytoplasm | 2.3.1.15 | WP_002916866.1 or J052_RS25100 or (J052_RS03455 and J052_RS16145) | -
1-tetradec-7-enoyl-sn-glycerol 3-phosphate O-acyltransferase (n-C14:1) | 1-tetradec-7-enoyl-sn-glycerol 3-phosphate + cis-tetradec-7-enoyl-[acyl-carrier protein] (n-C14:1) -> acyl carrier protein + 1,2-ditetradec-7-enoyl-sn-glycerol 3-phosphate | cytoplasm | 2.3.1.51 | J052_RS03600 or WP_002916826.1 | -
CDP-diacylglycerol synthetase (n-C14:1) | CTP + H+ + 1,2-ditetradec-7-enoyl-sn-glycerol 3-phosphate -> CDP-1,2-ditetradec-7-enoylglycerol + Diphosphate | cytoplasm | 2.7.7.41 | WP_002889318.1 or J052_RS21730 | -
CDP-Diacylglycerol pyrophostatase (n-C14:1) | CDP-1,2-ditetradec-7-enoylglycerol + H2O -> CMP + 2 H+ + 1,2-ditetradec-7-enoyl-sn-glycerol 3-phosphate | cytoplasm | 3.6.1.26 | J052_RS00530 | -
Phosphatidylglycerol synthase (n-C14:1) | CDP-1,2-ditetradec-7-enoylglycerol + Glycerol 3-phosphate -> CMP + H+ + Phosphatidylglycerophosphate (ditetradec-7-enoyl, n-C14:1) | cytoplasm | 2.7.8.5 | WP_002911537.1 or J052_RS09110 | -
phosphatidylglycerol phosphate phosphatase (n-C14:1) | H2O + Phosphatidylglycerophosphate (ditetradec-7-enoyl, n-C14:1) -> Phosphatidylglycerol (ditetradec-7-enoyl, n-C14:1) + phosphate | cytoplasm | 3.1.3.27 | J052_RS20740 or WP_004191729.1 or WP_002901779.1 or J052_RS15115 | -
Phosphatidylserine syntase (n-C14:1) | CDP-1,2-ditetradec-7-enoylglycerol + L-serine -> CMP + H+ + phosphatidylserine (ditetradec-7-enoyl, n-C14:1) | cytoplasm | 2.7.8.8 | J052_RS06390 | -
Phosphatidylserine decarboxylase (n-C14:1) | H+ + phosphatidylserine (ditetradec-7-enoyl, n-C14:1) -> CO2 + phosphatidylethanolamine (ditetradec-7-enoyl, n-C14:1) | cytoplasm | 4.1.1.65 | J052_RS24360 | -
Lysophospholipase L1 (2-acylglycerophosphotidate, n-C14:1) | 1-tetradec-7-enoyl-sn-glycerol 3-phosphate + H2O -> Glycerol 3-phosphate + H+ + tetradecenoate (n-C14:1) | cytoplasm | 3.1.1.5 | WP_002883412.1 or J052_RS25665 | -
glycerol-3-phosphate acyltransferase (C16:0) | Glycerol 3-phosphate + Palmitoyl-ACP (n-C16:0ACP) -> 1-hexadecanoyl-sn-glycerol 3-phosphate + acyl carrier protein | cytoplasm | 2.3.1.15 | WP_002916866.1 or J052_RS25100 or (J052_RS03455 and J052_RS16145) | -
palmitoyl-1-acylglycerol-3-phosphate O-acyltransferase | 1-hexadecanoyl-sn-glycerol 3-phosphate + Palmitoyl-CoA (n-C16:0CoA) -> CoA + 1,2-dihexadecanoyl-sn-glycerol 3-phosphate | cytoplasm | 2.3.1.51 | J052_RS03600 or WP_002916826.1 | -
CDP-diacylglycerol synthetase (n-C16:0) | CTP + H+ + 1,2-dihexadecanoyl-sn-glycerol 3-phosphate -> CDP-1,2-dihexadecanoylglycerol + Diphosphate | cytoplasm | 2.7.7.41 | WP_002889318.1 or J052_RS21730 | -
CDP-Diacylglycerol pyrophostatase (n-C16:0) | CDP-1,2-dihexadecanoylglycerol + H2O -> CMP + 2 H+ + 1,2-dihexadecanoyl-sn-glycerol 3-phosphate | cytoplasm | 3.6.1.26 | J052_RS00530 | -
Phosphatidylglycerol synthase (n-C16:0) | CDP-1,2-dihexadecanoylglycerol + Glycerol 3-phosphate -> CMP + H+ + Phosphatidylglycerophosphate (dihexadecanoyl, n-C16:0) | cytoplasm | 2.7.8.5 | J052_RS09110 or WP_002911537.1 | -
phosphatidylglycerol phosphate phosphatase (n-C16:0) | H2O + Phosphatidylglycerophosphate (dihexadecanoyl, n-C16:0) -> Phosphatidylglycerol (dihexadecanoyl, n-C16:0) + phosphate | cytoplasm | 3.1.3.27 | J052_RS20740 or WP_004191729.1 or WP_002901779.1 or J052_RS15115 | -
Phosphatidylserine syntase (n-C16:0) | CDP-1,2-dihexadecanoylglycerol + L-serine -> CMP + H+ + phosphatidylserine (dihexadecanoyl, n-C16:0) | cytoplasm | 2.7.8.8 | J052_RS06390 | -
Phosphatidylserine decarboxylase (n-C16:0) | H+ + phosphatidylserine (dihexadecanoyl, n-C16:0) -> CO2 + phosphatidylethanolamine (dihexadecanoyl, n-C16:0) | cytoplasm | 4.1.1.65 | J052_RS24360 | -
1-hexadecanoyl-sn-glycerol 3-phosphate O-acyltransferase (n-C16:0) | 1-hexadecanoyl-sn-glycerol 3-phosphate + Palmitoyl-ACP (n-C16:0ACP) -> acyl carrier protein + 1,2-dihexadecanoyl-sn-glycerol 3-phosphate | cytoplasm | 2.3.1.51 | WP_002916826.1 or J052_RS03600 | -
Lysophospholipase L1 (2-acylglycerophosphotidate, n-C16:0) | 1-hexadecanoyl-sn-glycerol 3-phosphate + H2O -> Glycerol 3-phosphate + H+ + Hexadecanoate (n-C16:0) | cytoplasm | 3.1.1.5 | WP_002883412.1 or J052_RS25665 | -
glycerol-3-phosphate acyltransferase (C16:1) | Glycerol 3-phosphate + cis-hexadec-9-enoyl-[acyl-carrier protein] (n-C16:1) -> 1-hexadec-9-enoyl-sn-glycerol 3-phosphate + acyl carrier protein | cytoplasm | 2.3.1.15 | J052_RS25100 or WP_002916866.1 or (J052_RS03455 and J052_RS16145) | -
1-hexadec-7-enoyl-sn-glycerol 3-phosphate O-acyltransferase (n-C16:1) | 1-hexadec-9-enoyl-sn-glycerol 3-phosphate + cis-hexadec-9-enoyl-[acyl-carrier protein] (n-C16:1) -> acyl carrier protein + 1,2-dihexadec-9-enoyl-sn-glycerol 3-phosphate | cytoplasm | 2.3.1.51 | J052_RS03600 or WP_002916826.1 | -
CDP-diacylglycerol synthetase (n-C16:1) | CTP + H+ + 1,2-dihexadec-9-enoyl-sn-glycerol 3-phosphate -> CDP-1,2-dihexadec-9-enoylglycerol + Diphosphate | cytoplasm | 2.7.7.41 | WP_002889318.1 or J052_RS21730 | -
CDP-Diacylglycerol pyrophostatase (n-C16:1) | CDP-1,2-dihexadec-9-enoylglycerol + H2O -> CMP + 2 H+ + 1,2-dihexadec-9-enoyl-sn-glycerol 3-phosphate | cytoplasm | 3.6.1.26 | J052_RS00530 | -
Phosphatidylglycerol synthase (n-C16:1) | CDP-1,2-dihexadec-9-enoylglycerol + Glycerol 3-phosphate -> CMP + H+ + Phosphatidylglycerophosphate (dihexadec-9-enoyl, n-C16:1) | cytoplasm | 2.7.8.5 | WP_002911537.1 or J052_RS09110 | -
phosphatidylglycerol phosphate phosphatase (n-C16:1) | H2O + Phosphatidylglycerophosphate (dihexadec-9-enoyl, n-C16:1) -> Phosphatidylglycerol (dihexadec-9-enoyl, n-C16:1) + phosphate | cytoplasm | 3.1.3.27 | WP_004191729.1 or J052_RS20740 or WP_002901779.1 or J052_RS15115 | -
Phosphatidylserine syntase (n-C16:1) | CDP-1,2-dihexadec-9-enoylglycerol + L-serine -> CMP + H+ + phosphatidylserine (dihexadec-9-enoyl, n-C16:1) | cytoplasm | 2.7.8.8 | J052_RS06390 | -
Phosphatidylserine decarboxylase (n-C16:1) | H+ + phosphatidylserine (dihexadec-9-enoyl, n-C16:1) -> CO2 + phosphatidylethanolamine (dihexadec-9enoyl, n-C16:1) | cytoplasm | 4.1.1.65 | J052_RS24360 | -
Lysophospholipase L1 (2-acylglycerophosphotidate, n-C16:1) | 1-hexadec-9-enoyl-sn-glycerol 3-phosphate + H2O -> Glycerol 3-phosphate + H+ + Hexadecenoate (n-C16:1) | cytoplasm | 3.1.1.5 | J052_RS25665 or WP_002883412.1 | -
glycerol-3-phosphate acyltransferase (C18:0) | Glycerol 3-phosphate + Octadecanoyl-ACP (n-C18:0ACP) -> 1-octadecanoyl-sn-glycerol 3-phosphate + acyl carrier protein | cytoplasm | 2.3.1.15 | J052_RS25100 or WP_002916866.1 or (J052_RS03455 and J052_RS16145) | -
stearoyl-1-acylglycerol-3-phosphate O-acyltransferase | 1-octadecanoyl-sn-glycerol 3-phosphate + Stearoyl-CoA (n-C18:0CoA) -> CoA + 1,2-dioctadecanoyl-sn-glycerol 3-phosphate | cytoplasm | 2.3.1.51 | WP_002916826.1 or J052_RS03600 | -
CDP-diacylglycerol synthetase (n-C18:0) | CTP + H+ + 1,2-dioctadecanoyl-sn-glycerol 3-phosphate -> CDP-1,2-dioctadecanoylglycerol + Diphosphate | cytoplasm | 2.7.7.41 | J052_RS21730 or WP_002889318.1 | -
CDP-Diacylglycerol pyrophostatase (n-C18:0) | CDP-1,2-dioctadecanoylglycerol + H2O -> CMP + 2 H+ + 1,2-dioctadecanoyl-sn-glycerol 3-phosphate | cytoplasm | 3.6.1.26 | J052_RS00530 | -
Phosphatidylglycerol synthase (n-C18:0) | CDP-1,2-dioctadecanoylglycerol + Glycerol 3-phosphate -> CMP + H+ + Phosphatidylglycerophosphate (dioctadecanoyl, n-C18:0) | cytoplasm | 2.7.8.5 | J052_RS09110 or WP_002911537.1 | -
phosphatidylglycerol phosphate phosphatase (n-C18:0) | H2O + Phosphatidylglycerophosphate (dioctadecanoyl, n-C18:0) -> Phosphatidylglycerol (dioctadecanoyl, n-C18:0) + phosphate | cytoplasm | 3.1.3.27 | WP_004191729.1 or J052_RS20740 or WP_002901779.1 or J052_RS15115 | -
Phosphatidylserine syntase (n-C18:0) | CDP-1,2-dioctadecanoylglycerol + L-serine -> CMP + H+ + phosphatidylserine (dioctadecanoyl, n-C18:0) | cytoplasm | 2.7.8.8 | J052_RS06390 | -
Phosphatidylserine decarboxylase (n-C18:0) | H+ + phosphatidylserine (dioctadecanoyl, n-C18:0) -> CO2 + phosphatidylethanolamine (dioctadecanoyl, n-C18:0) | cytoplasm | 4.1.1.65 | J052_RS24360 | -
1-octadecanoyl-sn-glycerol 3-phosphate O-acyltransferase (n-C18:0) | 1-octadecanoyl-sn-glycerol 3-phosphate + Octadecanoyl-ACP (n-C18:0ACP) -> acyl carrier protein + 1,2-dioctadecanoyl-sn-glycerol 3-phosphate | cytoplasm | 2.3.1.51 | WP_002916826.1 or J052_RS03600 | -
Lysophospholipase L1 (2-acylglycerophosphotidate, n-C18:0) | 1-octadecanoyl-sn-glycerol 3-phosphate + H2O -> Glycerol 3-phosphate + H+ + octadecanoate (n-C18:0) | cytoplasm | 3.1.1.5 | J052_RS25665 or WP_002883412.1 | -
glycerol-3-phosphate acyltransferase (C18:1) | Glycerol 3-phosphate + cis-octadec-11-enoyl-[acyl-carrier protein] (n-C18:1) -> 1-octadec-11-enoyl-sn-glycerol 3-phosphate + acyl carrier protein | cytoplasm | 2.3.1.15 | WP_002916866.1 or J052_RS25100 or (J052_RS03455 and J052_RS16145) | -
1-octadec-7-enoyl-sn-glycerol 3-phosphate O-acyltransferase (n-C18:1) | 1-octadec-11-enoyl-sn-glycerol 3-phosphate + cis-octadec-11-enoyl-[acyl-carrier protein] (n-C18:1) -> acyl carrier protein + 1,2-dioctadec-11-enoyl-sn-glycerol 3-phosphate | cytoplasm | 2.3.1.51 | WP_002916826.1 or J052_RS03600 | -
CDP-diacylglycerol synthetase (n-C18:1) | CTP + H+ + 1,2-dioctadec-11-enoyl-sn-glycerol 3-phosphate -> CDP-1,2-dioctadec-11-enoylglycerol + Diphosphate | cytoplasm | 2.7.7.41 | J052_RS21730 or WP_002889318.1 | -
CDP-Diacylglycerol pyrophostatase (n-C18:1) | CDP-1,2-dioctadec-11-enoylglycerol + H2O -> CMP + 2 H+ + 1,2-dioctadec-11-enoyl-sn-glycerol 3-phosphate | cytoplasm | 3.6.1.26 | J052_RS00530 | -
Phosphatidylglycerol synthase (n-C18:1) | CDP-1,2-dioctadec-11-enoylglycerol + Glycerol 3-phosphate -> CMP + H+ + Phosphatidylglycerophosphate (dioctadec-11-enoyl, n-C18:1) | cytoplasm | 2.7.8.5 | J052_RS09110 or WP_002911537.1 | -
phosphatidylglycerol phosphate phosphatase (n-C18:1) | H2O + Phosphatidylglycerophosphate (dioctadec-11-enoyl, n-C18:1) -> Phosphatidylglycerol (dioctadec-11-enoyl, n-C18:1) + phosphate | cytoplasm | 3.1.3.27 | J052_RS20740 or WP_004191729.1 or J052_RS15115 or WP_002901779.1 | -
Phosphatidylserine syntase (n-C18:1) | CDP-1,2-dioctadec-11-enoylglycerol + L-serine -> CMP + H+ + phosphatidylserine (dioctadec-11-enoyl, n-C18:1) | cytoplasm | 2.7.8.8 | J052_RS06390 | -
Phosphatidylserine decarboxylase (n-C18:1) | H+ + phosphatidylserine (dioctadec-11-enoyl, n-C18:1) -> CO2 + phosphatidylethanolamine (dioctadec-11-enoyl, n-C18:1) | cytoplasm | 4.1.1.65 | J052_RS24360 | -
Lysophospholipase L1 (2-acylglycerophosphotidate, n-C18:1) | 1-octadec-11-enoyl-sn-glycerol 3-phosphate + H2O -> Glycerol 3-phosphate + H+ + octadecenoate (n-C18:1) | cytoplasm | 3.1.1.5 | J052_RS25665 or WP_002883412.1 | -
anteisopentadecanoyl-glycerol-3-phosphate O-acyltransferase | fa4coa,Anteiso-C15:0 CoA Anteisopentadecanoyl-CoA + Glycerol 3-phosphate + H+ -> 1-anteisopentadecanoyl-sn-glycerol 3-phosphate (12-methyl-tetradecanoyl, anteiso-C15) + CoA | cytoplasm | 2.3.1.15 | J052_RS25100 or WP_002916866.1 or (J052_RS16145 and J052_RS03455) | -
anteisopentadecanoyl-1-acylglycerol-3-phosphate O-acyltransferase | 1-anteisopentadecanoyl-sn-glycerol 3-phosphate (12-methyl-tetradecanoyl, anteiso-C15) + fa4coa,Anteiso-C15:0 CoA Anteisopentadecanoyl-CoA -> CoA + H+ + 1,2-dianteisopentadecanoyl-sn-glycerol 3-phosphate (12-methyl-tetradecanoyl, anteiso-C15) | cytoplasm | 2.3.1.51 | J052_RS03600 or WP_002916826.1 | -
anteisopentadecanoyl-phosphatidate cytidylyltransferase | CTP + H+ + 1,2-dianteisopentadecanoyl-sn-glycerol 3-phosphate (12-methyl-tetradecanoyl, anteiso-C15) -> CDP-1,2-dianteisopentadecanoylglycerol (12-methyl-tetradecanoyl, anteiso-C15) + Diphosphate | cytoplasm | 2.7.7.41 | WP_002889318.1 or J052_RS21730 | -
anteisopentadecanoyl-CDPdiacylglycerolsn-glycerol-3-phosphate 3-phosphatidyltransferase | CDP-1,2-dianteisopentadecanoylglycerol (12-methyl-tetradecanoyl, anteiso-C15) + Glycerol 3-phosphate -> CMP + H+ + Phosphatidylglycerophosphate (12-methyl-tetradecanoyl, anteiso-C15) | cytoplasm | 2.7.8.5 | WP_002911537.1 or J052_RS09110 | -
anteisopentadecanoyl-Phosphatidylglycerophosphate phosphohydrolase | H2O + Phosphatidylglycerophosphate (12-methyl-tetradecanoyl, anteiso-C15) -> Phosphatidylglycerol (12-methyl-tetradecanoyl, anteiso-C15) + phosphate | cytoplasm | 3.1.3.27 | J052_RS20740 or WP_004191729.1 or WP_002901779.1 or J052_RS15115 | -
anteisopentadecanoyl-CDPdiacylglycerol-serine O-phosphatidyltransferase | CDP-1,2-dianteisopentadecanoylglycerol (12-methyl-tetradecanoyl, anteiso-C15) + L-serine -> CMP + H+ + Phosphatidylserine (12-methyl-tetradecanoyl, anteiso-C15) | cytoplasm | 2.7.8.8 | J052_RS06390 | -
anteisopentadecanoyl-phosphatidylserine decarboxylase | H+ + Phosphatidylserine (12-methyl-tetradecanoyl, anteiso-C15) -> CO2 + Phosphatidylethanolamine (12-methyl-tetradecanoyl, anteiso-C15) | cytoplasm | 4.1.1.65 | J052_RS24360 | -
anteisoheptadecanoyl-glycerol-3-phosphate O-acyltransferase | fa12coa,Anteiso-C17:0 CoA Anteisoheptadecanoyl-CoA + Glycerol 3-phosphate -> 1-anteisoheptadecanoyl-sn-glycerol 3-phosphate (14-methyl-hexadecanoyl, anteiso-C17) + CoA | cytoplasm | 2.3.1.15 | J052_RS25100 or WP_002916866.1 or (J052_RS16145 and J052_RS03455) | -
anteisoheptadecanoyl-1-acylglycerol-3-phosphate O-acyltransferase | 1-anteisoheptadecanoyl-sn-glycerol 3-phosphate (14-methyl-hexadecanoyl, anteiso-C17) + fa12coa,Anteiso-C17:0 CoA Anteisoheptadecanoyl-CoA -> CoA + 1,2-dianteisoheptadecanoyl-sn-glycerol 3-phosphate (14-methyl-hexadecanoyl, anteiso-C17) | cytoplasm | 2.3.1.51 | J052_RS03600 or WP_002916826.1 | -
anteisoheptadecanoyl-phosphatidate cytidylyltransferase | CTP + H+ + 1,2-dianteisoheptadecanoyl-sn-glycerol 3-phosphate (14-methyl-hexadecanoyl, anteiso-C17) -> CDP-1,2-dianteisoheptadecanoylglycerol (14-methyl-hexadecanoyl, anteiso-C17) + Diphosphate | cytoplasm | 2.7.7.41 | J052_RS21730 or WP_002889318.1 | -
anteisoheptadecanoyl-CDPdiacylglycerolsn-glycerol-3-phosphate 3-phosphatidyltransferase | CDP-1,2-dianteisoheptadecanoylglycerol (14-methyl-hexadecanoyl, anteiso-C17) + Glycerol 3-phosphate -> CMP + H+ + Phosphatidylglycerophosphate (14-methyl-hexadecanoyl, anteiso-C17) | cytoplasm | 2.7.8.5 | WP_002911537.1 or J052_RS09110 | -
anteisoheptadecanoyl-Phosphatidylglycerophosphate phosphohydrolase | H2O + Phosphatidylglycerophosphate (14-methyl-hexadecanoyl, anteiso-C17) -> Phosphatidylglycerol (14-methyl-hexadecanoyl, anteiso-C17) + phosphate | cytoplasm | 3.1.3.27 | J052_RS20740 or WP_004191729.1 or WP_002901779.1 or J052_RS15115 | -

Subsystem: Glycerophospholipid metabolism